# Biosynthesis of secondary metabolites - Candidatus Caldarchaeum subterraneum (part 2 of 2)
KEGG pathway csu01110
Organism: Candidatus Caldarchaeum subterraneum (Prokaryotes > Archaea > Nitrososphaerota > Caldarchaeum)
Derived from the reference map by orthology, which does not show that the pathway is active here.

## Further reactions
* D-Glucose 1-phosphate <=> dTDP-glucose. dTTP + D-Glucose 1-phosphate <=> Diphosphate + dTDP-glucose (R02328, EC 2.7.7.24). Catalysed by UDP-N-acetylglucosamine diphosphorylase / glucose-1-phosphate thymidylyltransferase / UDP-N-acetylgalactosamine diphosphorylase / glucosamine-1-phosphate N-acetyltransferase / galactosamine-1-phosphate N-acetyltransferase: CSUB_C1499.
* Prephenate <=> Phenylpyruvate. Prephenate <=> Phenylpyruvate + H2O + CO2 (R01373, EC 4.2.1.51). Catalysed by prephenate dehydratase: CSUB_C0131.
* Phenylpyruvate <=> L-Phenylalanine. L-Phenylalanine + 2-Oxoglutarate <=> Phenylpyruvate + L-Glutamate (R00694, EC 2.6.1.1, 2.6.1.9). Catalysed by aspartate aminotransferase: CSUB_C0393; histidinol-phosphate aminotransferase: CSUB_C1668.
* L-Arogenate <=> L-Phenylalanine. L-Arogenate <=> L-Phenylalanine + H2O + CO2 (R00691, EC 4.2.1.51). Catalysed by prephenate dehydratase: CSUB_C0131.
* O-Acetyl-L-serine + Hydrogen sulfide <=> L-Cysteine. O-Acetyl-L-serine + Hydrogen sulfide <=> L-Cysteine + Acetate (R00897, EC 2.5.1.47). Catalysed by cysteine synthase: CSUB_C1722.
* trans,trans-Farnesyl diphosphate <=> all-trans-Octaprenyl diphosphate. trans,trans-Farnesyl diphosphate + 5 Isopentenyl diphosphate <=> all-trans-Octaprenyl diphosphate + 5 Diphosphate (R09248, EC 2.5.1.90). Catalysed by octaprenyl-diphosphate synthase: CSUB_C1665.
* Acetate <=> Acetyl-CoA. ATP + Acetate + CoA <=> AMP + Diphosphate + Acetyl-CoA (R00235, EC 6.2.1.1). Catalysed by acetyl-CoA synthetase: CSUB_C1538.
* Malonyl-CoA <=> Dodecanoyl-[acyl-carrier protein]. Malonyl-CoA + Acetyl-CoA <=> Dodecanoyl-[acyl-carrier protein] (R11671). Catalysed by 3-oxoacyl-[acyl-carrier protein] reductase: CSUB_C0565.
* L-Aspartate <=> Oxaloacetate. L-Aspartate + 2-Oxoglutarate <=> Oxaloacetate + L-Glutamate (R00355, EC 2.6.1.1). Catalysed by aspartate aminotransferase: CSUB_C0393.
* Glycerone phosphate <=> sn-Glycerol 1-phosphate. sn-Glycerol 1-phosphate + NAD+ <=> Glycerone phosphate + NADH + H+ (R05679, EC 1.1.1.261). Catalysed by glycerol-1-phosphate dehydrogenase [NAD(P)+]: CSUB_C1615.
* sn-Glycerol 1-phosphate <=> 3-(O-Geranylgeranyl)-sn-glycerol 1-phosphate. Geranylgeranyl diphosphate + sn-Glycerol 1-phosphate <=> Diphosphate + 3-(O-Geranylgeranyl)-sn-glycerol 1-phosphate (R04158, EC 2.5.1.41). Catalysed by phosphoglycerol geranylgeranyltransferase: CSUB_C1094.
* 3-(O-Geranylgeranyl)-sn-glycerol 1-phosphate <=> 2,3-Bis-(O-geranylgeranyl)-sn-glycerol 1-phosphate. Geranylgeranyl diphosphate + 3-(O-Geranylgeranyl)-sn-glycerol 1-phosphate <=> Diphosphate + 2,3-Bis-(O-geranylgeranyl)-sn-glycerol 1-phosphate (R04520, EC 2.5.1.42). Catalysed by geranylgeranylglycerol-phosphate geranylgeranyltransferase: CSUB_C0346.
* 2,3-Bis-(O-geranylgeranyl)-sn-glycerol 1-phosphate <=> CDP-2,3-bis-(O-geranylgeranyl)-sn-glycerol. CTP + 2,3-Bis-(O-geranylgeranyl)-sn-glycerol 1-phosphate <=> Diphosphate + CDP-2,3-bis-(O-geranylgeranyl)-sn-glycerol (R08966, EC 2.7.7.67). Catalysed by CDP-2,3-bis-(O-geranylgeranyl)-sn-glycerol synthase: CSUB_C0502.
* 2,3-Bis-(O-geranylgeranyl)-sn-glycerol 1-phosphate <=> 2,3-Bis-(O-phytanyl)-sn-glycerol 1-phosphate. 2,3-Bis-(O-phytanyl)-sn-glycerol 1-phosphate + 8 NAD+ <=> 2,3-Bis-(O-geranylgeranyl)-sn-glycerol 1-phosphate + 8 NADH + 8 H+ (R10325, EC 1.3.1.101). Catalysed by digeranylgeranylglycerophospholipid reductase: CSUB_C1610.
* 2,3-Bis-(O-geranylgeranyl)-sn-glycerol 1-phosphate <=> 2,3-Bis-(O-phytanyl)-sn-glycerol 1-phosphate. 2,3-Bis-(O-phytanyl)-sn-glycerol 1-phosphate + 8 NADP+ <=> 2,3-Bis-(O-geranylgeranyl)-sn-glycerol 1-phosphate + 8 NADPH + 8 H+ (R10326, EC 1.3.1.101). Catalysed by digeranylgeranylglycerophospholipid reductase: CSUB_C1610.
* 2,3-Bis-(O-geranylgeranyl)-sn-glycerol 1-phosphate <=> 2,3-Bis-(O-phytanyl)-sn-glycerol 1-phosphate. 2,3-Bis-(O-phytanyl)-sn-glycerol 1-phosphate + Acceptor <=> 2,3-Bis-(O-geranylgeranyl)-sn-glycerol 1-phosphate + Reduced acceptor (R10331, EC 1.3.7.11). Catalysed by digeranylgeranylglycerophospholipid reductase: CSUB_C1610.
* Glycerone phosphate <=> sn-Glycerol 1-phosphate. sn-Glycerol 1-phosphate + NADP+ <=> Glycerone phosphate + NADPH + H+ (R05680, EC 1.1.1.261). Catalysed by glycerol-1-phosphate dehydrogenase [NAD(P)+]: CSUB_C1615.
* Pyruvate <=> Phosphoenolpyruvate. ATP + Pyruvate <=> ADP + Phosphoenolpyruvate (R00200, EC 2.7.1.40). Catalysed by pyruvate kinase: CSUB_C0804.
* Pyruvate <=> Acetyl-CoA. Pyruvate + CoA + NAD+ <=> Acetyl-CoA + CO2 + NADH + H+ (R00209, EC 1.2.1.104). Catalysed by pyruvate dehydrogenase E1 component subunit alpha: CSUB_C0251, CSUB_C1350; pyruvate dehydrogenase E1 component subunit beta: CSUB_C1590; dihydrolipoyl dehydrogenase: CSUB_C1589; pyruvate dehydrogenase E2 component (dihydrolipoyllysine-residue acetyltransferase): CSUB_C1263.
* Pyruvate <=> Acetyl-CoA. 2 Reduced ferredoxin + Acetyl-CoA + CO2 + 2 H+ <=> 2 Oxidized ferredoxin + Pyruvate + CoA (R01196, EC 1.2.7.1, 1.2.7.11). Catalysed by pyruvate ferredoxin oxidoreductase alpha subunit: CSUB_C0069, CSUB_C0742; pyruvate ferredoxin oxidoreductase beta subunit: CSUB_C0068, CSUB_C0743; pyruvate ferredoxin oxidoreductase delta subunit: CSUB_C0741; pyruvate ferredoxin oxidoreductase gamma subunit: CSUB_C0070, CSUB_C0740; 2-oxoglutarate/2-oxoacid ferredoxin oxidoreductase subunit alpha: CSUB_C1635; 2-oxoglutarate/2-oxoacid ferredoxin oxidoreductase subunit beta: CSUB_C1634.
* L-Tyrosine <=> 3-(4-Hydroxyphenyl)pyruvate. L-Tyrosine + 2-Oxoglutarate <=> 3-(4-Hydroxyphenyl)pyruvate + L-Glutamate (R00734, EC 2.6.1.1, 2.6.1.9). Catalysed by aspartate aminotransferase: CSUB_C0393; histidinol-phosphate aminotransferase: CSUB_C1668.
* 2-Oxoglutarate <=> Succinyl-CoA. 2 Reduced ferredoxin + Succinyl-CoA + CO2 + 2 H+ <=> 2 Oxidized ferredoxin + 2-Oxoglutarate + CoA (R01197, EC 1.2.7.11, 1.2.7.3). Catalysed by 2-oxoglutarate/2-oxoacid ferredoxin oxidoreductase subunit alpha: CSUB_C1635; 2-oxoglutarate/2-oxoacid ferredoxin oxidoreductase subunit beta: CSUB_C1634.
* 2-Oxoglutarate <=> Succinyl-CoA. 2-Oxoglutarate + CoA + NAD+ <=> Succinyl-CoA + CO2 + NADH + H+ (R08549, EC 1.2.1.105). Catalysed by dihydrolipoyl dehydrogenase: CSUB_C1589.
* Heme <=> Heme O. Heme + H2O + trans,trans-Farnesyl diphosphate <=> Heme O + Diphosphate (R07411, EC 2.5.1.141). Catalysed by heme o synthase: CSUB_C0759, CSUB_C1645.
* 3-Phospho-D-glycerate <=> 3-Phospho-D-glyceroyl phosphate. ATP + 3-Phospho-D-glycerate <=> ADP + 3-Phospho-D-glyceroyl phosphate (R01512, EC 2.7.2.3). Catalysed by phosphoglycerate kinase: CSUB_C1461.
* 3-Phospho-D-glycerate <=> 3-Phosphonooxypyruvate. 3-Phospho-D-glycerate + NAD+ <=> 3-Phosphonooxypyruvate + NADH + H+ (R01513, EC 1.1.1.95). Catalysed by D-3-phosphoglycerate dehydrogenase / 2-oxoglutarate reductase: CSUB_C0253.
* L-Serine <=> Pyruvate. L-Serine <=> Pyruvate + Ammonia (R00220, EC 4.3.1.19). Catalysed by threonine dehydratase: CSUB_C0107.
* 2-(2'-Methylthio)ethylmalic acid <=> 3-(2'-Methylthio)ethylmalic acid (R08620, EC 4.2.1.170). Catalysed by 3-isopropylmalate/(R)-2-methylmalate dehydratase large subunit: CSUB_C0606.
* 2-Oxo-5-methylthiopentanoic acid <=> Homomethionine. 2-Oxo-5-methylthiopentanoic acid + L-Amino acid <=> Homomethionine + 2-Oxo acid (R08622, EC 2.6.1.-). Catalysed by branched-chain amino acid aminotransferase: CSUB_C1252.
* L-Homocysteine <=> L-Methionine. 5-Methyltetrahydropteroyltri-L-glutamate + L-Homocysteine <=> Tetrahydropteroyltri-L-glutamate + L-Methionine (R04405, EC 2.1.1.14). Catalysed by 5-methyltetrahydropteroyltriglutamate--homocysteine methyltransferase: CSUB_C0459, CSUB_C0460.
* D-Glycerate <=> 2-Phospho-D-glycerate. D-Glycerate + ATP <=> 2-Phospho-D-glycerate + ADP (R08572, EC 2.7.1.165). Catalysed by glycerate 2-kinase: CSUB_C0602.
* 2-Phospho-D-glycerate <=> Phosphoenolpyruvate. 2-Phospho-D-glycerate <=> Phosphoenolpyruvate + H2O (R00658, EC 4.2.1.11). Catalysed by enolase 1/2/3: CSUB_C0322, CSUB_C0673.
* 2-Phospho-D-glycerate <=> 3-Phospho-D-glycerate (R01518, EC 5.4.2.12). Catalysed by 2,3-bisphosphoglycerate-independent phosphoglycerate mutase: CSUB_C1653.
* Ammonia <=> Carbamoyl phosphate. ATP + Ammonia + HCO3- <=> ADP + Carbamoyl phosphate + H2O (R00150, EC 2.7.2.2). Catalysed by carbamate kinase: CSUB_C1719.
* ADP <=> ATP. ATP + H2O <=> ADP + Orthophosphate (R00086, EC 3.6.1.15). Catalysed by nucleoside-triphosphatase: CSUB_C0283.
* ADP <=> ATP. ATP + NDP <=> ADP + Nucleoside triphosphate (R00331, EC 2.7.4.6). Catalysed by nucleoside-diphosphate kinase: CSUB_C0431.
* S-Adenosylmethioninamine + Putrescine <=> Spermidine. S-Adenosylmethioninamine + Putrescine <=> 5'-Methylthioadenosine + Spermidine (R01920, EC 2.5.1.16). Catalysed by spermidine synthase: CSUB_C1692.
* 2-Polyprenyl-6-methoxy-1,4-benzoquinone <=> 2-Polyprenyl-3-methyl-6-methoxy-1,4-benzoquinone. 2-Polyprenyl-6-methoxy-1,4-benzoquinone + S-Adenosyl-L-methionine <=> 2-Polyprenyl-3-methyl-6-methoxy-1,4-benzoquinone + S-Adenosyl-L-homocysteine (R08774). Catalysed by demethylmenaquinone methyltransferase / 2-methoxy-6-polyprenyl-1,4-benzoquinol methylase: CSUB_C0170.
* D-Fructose 1,6-bisphosphate <=> Glycerone phosphate + D-Glyceraldehyde 3-phosphate (R01068, EC 4.1.2.13). Catalysed by fructose 1,6-bisphosphate aldolase/phosphatase: CSUB_C0355; fructose-bisphosphate aldolase / 2-amino-3,7-dideoxy-D-threo-hept-6-ulosonate synthase: CSUB_C0867, CSUB_C0895.
* D-Glyceraldehyde 3-phosphate <=> Glycerone phosphate (R01015, EC 5.3.1.1). Catalysed by triosephosphate isomerase (TIM): CSUB_C1425.
* D-Glyceraldehyde 3-phosphate <=> 3-Phospho-D-glyceroyl phosphate. D-Glyceraldehyde 3-phosphate + Orthophosphate + NAD+ <=> 3-Phospho-D-glyceroyl phosphate + NADH + H+ (R01061, EC 1.2.1.59). Catalysed by glyceraldehyde-3-phosphate dehydrogenase (NAD(P)+) (phosphorylating): CSUB_C1460.
* D-Glyceraldehyde 3-phosphate <=> 3-Phospho-D-glyceroyl phosphate. D-Glyceraldehyde 3-phosphate + Orthophosphate + NADP+ <=> 3-Phospho-D-glyceroyl phosphate + NADPH + H+ (R01063, EC 1.2.1.59). Catalysed by glyceraldehyde-3-phosphate dehydrogenase (NAD(P)+) (phosphorylating): CSUB_C1460.
* D-Ribose 5-phosphate <=> 5-Phospho-alpha-D-ribose 1-diphosphate. ATP + D-Ribose 5-phosphate <=> AMP + 5-Phospho-alpha-D-ribose 1-diphosphate (R01049, EC 2.7.6.1). Catalysed by ribose-phosphate pyrophosphokinase: CSUB_C1071.
* D-Ribose 5-phosphate <=> D-Ribulose 5-phosphate (R01056, EC 5.3.1.6). Catalysed by ribose 5-phosphate isomerase A: CSUB_C0167.
* D-Fructose 6-phosphate <=> D-Fructose 1,6-bisphosphate. D-Fructose 1,6-bisphosphate + H2O <=> D-Fructose 6-phosphate + Orthophosphate (R00762, EC 3.1.3.11). Catalysed by fructose 1,6-bisphosphate aldolase/phosphatase: CSUB_C0355.
* L-Aspartate 4-semialdehyde + 6-Deoxy-5-ketofructose 1-phosphate <=> 2-Amino-3,7-dideoxy-D-threo-hept-6-ulosonic acid. L-Aspartate 4-semialdehyde + 6-Deoxy-5-ketofructose 1-phosphate <=> 2-Amino-3,7-dideoxy-D-threo-hept-6-ulosonic acid + Hydroxypyruvaldehyde phosphate (R08568, EC 2.2.1.10). Catalysed by fructose-bisphosphate aldolase / 2-amino-3,7-dideoxy-D-threo-hept-6-ulosonate synthase: CSUB_C0867, CSUB_C0895.
* 2-Amino-3,7-dideoxy-D-threo-hept-6-ulosonic acid <=> 3-Dehydroquinate. 2-Amino-3,7-dideoxy-D-threo-hept-6-ulosonic acid + H2O + NAD+ <=> 3-Dehydroquinate + Ammonia + NADH + H+ (R08569, EC 1.4.1.24). Catalysed by 3-dehydroquinate synthase II: CSUB_C0896.
* 2-Oxoadipate <=> Glutaryl-CoA. 2-Oxoadipate + CoA + NAD+ <=> Glutaryl-CoA + CO2 + NADH + H+ (R01933, EC 1.2.1.-). Catalysed by dihydrolipoyl dehydrogenase: CSUB_C1589.
* Indole <=> L-Tryptophan. L-Serine + Indole <=> L-Tryptophan + H2O (R00674, EC 4.2.1.20). Catalysed by tryptophan synthase alpha chain: CSUB_C0929; tryptophan synthase beta chain: CSUB_C0928, CSUB_C1338.
* S-Adenosyl-L-methionine <=> S-Adenosylmethioninamine. S-Adenosyl-L-methionine + H+ <=> S-Adenosylmethioninamine + CO2 (R00178, EC 4.1.1.50). Catalysed by S-adenosylmethionine decarboxylase: CSUB_C1601, CSUB_C1691.
* Agmatine <=> Putrescine. Agmatine + H2O <=> Putrescine + Urea (R01157, EC 3.5.3.11). Catalysed by agmatinase: CSUB_C1513.
* Prephenate <=> 3-(4-Hydroxyphenyl)pyruvate. Prephenate + NAD+ <=> 3-(4-Hydroxyphenyl)pyruvate + CO2 + NADH + H+ (R01728, EC 1.3.1.12). Catalysed by prephenate dehydrogenase: CSUB_C0394.
* Isocitrate <=> 2-Oxoglutarate. Isocitrate + NAD+ <=> 2-Oxoglutarate + CO2 + NADH + H+ (R00709, EC 1.1.1.41). Catalysed by isocitrate dehydrogenase (NAD+): CSUB_C0763.
* (S)-Malate <=> Fumarate. (S)-Malate <=> Fumarate + H2O (R01082, EC 4.2.1.2). Catalysed by fumarate hydratase, class II: CSUB_C1614.
* D-Glucose 1-phosphate <=> alpha-D-Glucose 6-phosphate (R00959, EC 5.4.2.2). Catalysed by phosphomannomutase / phosphoglucomutase: CSUB_C0368.
* alpha-D-Glucose 6-phosphate <=> beta-D-Glucose 6-phosphate (R02739, EC 5.3.1.9). Catalysed by glucose/mannose-6-phosphate isomerase: CSUB_C1540.
* 6-Phospho-D-gluconate <=> D-Ribulose 5-phosphate. 6-Phospho-D-gluconate + NADP+ <=> D-Ribulose 5-phosphate + CO2 + NADPH + H+ (R01528, EC 1.1.1.44). Catalysed by 6-phosphogluconate dehydrogenase: CSUB_C0820.
* 6-Phospho-D-gluconate <=> D-Ribulose 5-phosphate. 6-Phospho-D-gluconate + NAD+ <=> D-Ribulose 5-phosphate + CO2 + NADH + H+ (R10221, EC 1.1.1.343). Catalysed by 6-phosphogluconate dehydrogenase: CSUB_C0820.
* alpha-D-Glucose 6-phosphate <=> beta-D-Fructose 6-phosphate (R02740, EC 5.3.1.9). Catalysed by glucose/mannose-6-phosphate isomerase: CSUB_C1540.
* alpha-D-Glucose 6-phosphate <=> D-Fructose 6-phosphate (R13199, EC 5.3.1.9). Catalysed by glucose/mannose-6-phosphate isomerase: CSUB_C1540.
* D-Glucose 1-phosphate <=> D-Glucose 6-phosphate (R08639, EC 5.4.2.2). Catalysed by phosphomannomutase / phosphoglucomutase: CSUB_C0368.
* D-Glucose 6-phosphate <=> D-Glucose. ATP + D-Glucose <=> ADP + D-Glucose 6-phosphate (R00299, EC 2.7.1.2). Catalysed by glucokinase: CSUB_C1081.
* D-Glucose 6-phosphate <=> D-Fructose 6-phosphate (R00771, EC 5.3.1.9). Catalysed by glucose/mannose-6-phosphate isomerase: CSUB_C1540.
* D-Glucose 6-phosphate <=> 1D-myo-Inositol 3-phosphate (R07324, EC 5.5.1.4). Catalysed by myo-inositol-1-phosphate synthase: CSUB_C0139.
* Succinate <=> Succinyl-CoA. ATP + Succinate + CoA <=> ADP + Orthophosphate + Succinyl-CoA (R00405, EC 6.2.1.5). Catalysed by succinyl-CoA synthetase alpha subunit: CSUB_C1040; succinyl-CoA synthetase beta subunit: CSUB_C1039.
* Succinate <=> Fumarate. Quinone + Succinate <=> Hydroquinone + Fumarate (R02164, EC 1.3.5.1). Catalysed by succinate dehydrogenase flavoprotein subunit: CSUB_C0764; succinate dehydrogenase iron-sulfur subunit: CSUB_C0767; succinate dehydrogenase cytochrome b subunit: CSUB_C0765; succinate dehydrogenase membrane anchor subunit: CSUB_C0766.
* L-Threonine <=> 2-Oxobutanoate. L-Threonine <=> 2-Oxobutanoate + Ammonia (R00996, EC 4.3.1.19). Catalysed by threonine dehydratase: CSUB_C0107.
* AMP <=> ADP. ATP + AMP <=> 2 ADP (R00127, EC 2.7.4.3). Catalysed by adenylate kinase: CSUB_C1413; adenylate kinase: CSUB_C0078.
* IMP <=> Xanthosine 5'-phosphate. IMP + NAD+ + H2O <=> Xanthosine 5'-phosphate + NADH + H+ (R01130, EC 1.1.1.205). Catalysed by IMP dehydrogenase: CSUB_C0733.
* Xanthosine 5'-phosphate <=> Xanthosine. Xanthosine 5'-phosphate + H2O <=> Xanthosine + Orthophosphate (R02719, EC 3.1.3.5). Catalysed by 5'/3'-nucleotidase: CSUB_C1300.
* L-Asparagine <=> L-Aspartate. ATP + L-Aspartate + L-Glutamine + H2O <=> AMP + Diphosphate + L-Asparagine + L-Glutamate (R00578, EC 6.3.5.4). Catalysed by asparagine synthase (glutamine-hydrolysing): CSUB_C0307.
* N-Acetylornithine <=> L-Ornithine. N-Acetylornithine + H2O <=> Acetate + L-Ornithine (R00669, EC 3.5.1.16). Catalysed by acetylornithine deacetylase: CSUB_C0566, CSUB_C1048.
* L-Leucine <=> 4-Methyl-2-oxopentanoate. L-Leucine + 2-Oxoglutarate <=> 4-Methyl-2-oxopentanoate + L-Glutamate (R01090, EC 2.6.1.42). Catalysed by branched-chain amino acid aminotransferase: CSUB_C1252.
* Butanoyl-CoA <=> Crotonoyl-CoA. Butanoyl-CoA + FAD <=> FADH2 + Crotonoyl-CoA (R01175, EC 1.3.8.7). Catalysed by acyl-CoA dehydrogenase: CSUB_C0246, CSUB_C1337, CSUB_C1355.
* beta-D-Glucose <=> beta-D-Glucose 6-phosphate. ATP + beta-D-Glucose <=> ADP + beta-D-Glucose 6-phosphate (R01600, EC 2.7.1.2). Catalysed by glucokinase: CSUB_C1081.
* alpha-D-Glucose <=> alpha-D-Glucose 6-phosphate. ATP + alpha-D-Glucose <=> ADP + alpha-D-Glucose 6-phosphate (R01786, EC 2.7.1.2). Catalysed by glucokinase: CSUB_C1081.
* (S)-3-Hydroxybutanoyl-CoA <=> Crotonoyl-CoA. (S)-3-Hydroxybutanoyl-CoA <=> Crotonoyl-CoA + H2O (R03026, EC 4.2.1.150). Catalysed by short-chain-enoyl-CoA hydratase: CSUB_C0181.
* (S)-2-Methylbutanoyl-CoA <=> 2-Methylbut-2-enoyl-CoA. (S)-2-Methylbutanoyl-CoA + Acceptor <=> 2-Methylbut-2-enoyl-CoA + Reduced acceptor (R03172, EC 1.3.8.7). Catalysed by acyl-CoA dehydrogenase: CSUB_C0246, CSUB_C1337, CSUB_C1355.
* 1-(5'-Phosphoribosyl)-5-amino-4-(N-succinocarboxamide)-imidazole <=> 1-(5'-Phosphoribosyl)-5-amino-4-imidazolecarboxamide. 1-(5'-Phosphoribosyl)-5-amino-4-(N-succinocarboxamide)-imidazole <=> Fumarate + 1-(5'-Phosphoribosyl)-5-amino-4-imidazolecarboxamide (R04559, EC 4.3.2.2). Catalysed by adenylosuccinate lyase: CSUB_C0735.
* 1-(5'-Phosphoribosyl)-5-amino-4-imidazolecarboxamide <=> 1-(5'-Phosphoribosyl)-5-formamido-4-imidazolecarboxamide. Formate + ATP + 1-(5'-Phosphoribosyl)-5-amino-4-imidazolecarboxamide <=> ADP + Orthophosphate + 1-(5'-Phosphoribosyl)-5-formamido-4-imidazolecarboxamide (R06975, EC 6.3.4.23). Catalysed by 5-formaminoimidazole-4-carboxamide-1-(beta)-D-ribofuranosyl 5'-monophosphate synthetase: CSUB_C0852, CSUB_C0853.
* 2-Octaprenyl-6-methoxy-1,4-benzoquinone <=> 2-Octaprenyl-3-methyl-6-methoxy-1,4-benzoquinone. 2-Octaprenyl-6-methoxy-1,4-benzoquinone + S-Adenosyl-L-methionine <=> 2-Octaprenyl-3-methyl-6-methoxy-1,4-benzoquinone + S-Adenosyl-L-homocysteine (R04990). Catalysed by demethylmenaquinone methyltransferase / 2-methoxy-6-polyprenyl-1,4-benzoquinol methylase: CSUB_C0170.
* UDP-glucose <=> D-Glucose 1-phosphate. UTP + D-Glucose 1-phosphate <=> Diphosphate + UDP-glucose (R00289, EC 2.7.7.9). Catalysed by UTP--glucose-1-phosphate uridylyltransferase: CSUB_C0264.
* Prephytoene diphosphate <=> all-trans-Phytoene + Diphosphate (R07270, EC 2.5.1.32). Catalysed by 15-cis-phytoene synthase: CSUB_C0583.
* Enzyme N6-(dihydrolipoyl)lysine + NAD+ <=> Enzyme N6-(lipoyl)lysine + NADH + H+ (R07618, EC 1.8.1.4). Catalysed by dihydrolipoyl dehydrogenase: CSUB_C1589.

## Other genes on the map
* CSUB_C1231: pyruvate phosphate dikinase [K01006; EC 2.7.9.1]
* CSUB_C1304: acetylglutamate/acetylaminoadipate kinase [K05828; EC 2.7.2.17, 2.7.2.19]
* CSUB_C1303: N-acetyl-gamma-glutamyl-phosphate reductase [K05829; EC 1.2.1.103, 1.2.1.106]
* CSUB_C1307: acetylornithine aminotransferase [K05830; EC 2.6.1.118, 2.6.1.124]

## Modules complete in this genome
* C10-C20 isoprenoid biosynthesis, bacteria (M00364)
* C10-C20 isoprenoid biosynthesis, archaea (M00365)
* Glyoxylate cycle (M00012)
* Threonine biosynthesis, aspartate => homoserine => threonine (M00018)
* Leucine biosynthesis, 2-oxoisovalerate => 2-oxoisocaproate (M00432)
* C5 isoprenoid biosynthesis, mevalonate pathway, archaea (M00849)

## Related pathways
* Glycolysis / Gluconeogenesis; Citrate cycle (TCA cycle); Pentose phosphate pathway; Ascorbate and aldarate metabolism; Ubiquinone and other terpenoid-quinone biosynthesis; Arginine biosynthesis; Purine metabolism; Alanine, aspartate and glutamate metabolism; Glycine, serine and threonine metabolism; Monobactam biosynthesis; Cysteine and methionine metabolism; Valine, leucine and isoleucine degradation; Valine, leucine and isoleucine biosynthesis; Lysine biosynthesis; Histidine metabolism; Tryptophan metabolism; Phenylalanine, tyrosine and tryptophan biosynthesis; Novobiocin biosynthesis; Starch and sucrose metabolism; Streptomycin biosynthesis; Glycerophospholipid metabolism; Glyoxylate and dicarboxylate metabolism; Butanoate metabolism; Riboflavin metabolism; Pantothenate and CoA biosynthesis; Porphyrin metabolism; Terpenoid backbone biosynthesis; Carotenoid biosynthesis
